One subsystem of azospira_genomic (mishakula-group/community_sampling), a genome-scale metabolic model of an organism or community that the file does not name: 12 reactions and 13 genes.
The model file names no subsystems; reactions are grouped by the subsystem or pathway that their identifiers have in BiGG, VMH, KEGG or MetaCyc, so a group may be only a fragment of its pathway.

reaction | equation | compartment | EC | gene rule | PMID
UDP-2-acetamido-4-amino-2,4,6-trideoxyglucose:2-oxoglutarate aminotransferase | UDP-2-acetamido-4-amino-2,4,6-trideoxyglucose0 [agri_c] + 0.01 agri_rxn03122_agri_c0_agri_c upper bound [fraction_reaction] + 2-Oxoglutarate0 [agri_c] ⇌ UDP-2-acetamido-4-dehydro-2,6-dideoxyglucose0 [agri_c] + 0.01 agri_rxn03122_agri_c0_agri_c lower bound [fraction_reaction] + L-Glutamate0 [agri_c] | several | 2.6.1.34, 2.6.1.91 | agri_NZ_CP026363_1_1970536_1971624 | -
Acetyl-CoA:D-glucosamine-1-phosphate N-acetyltransferase | 0.01 agri_rxn03638_agri_c0_agri_c upper bound [fraction_reaction] + Acetyl-CoA0 [agri_c] + D-Glucosamine1-phosphate0 [agri_c] → H+0 [agri_c] + CoA0 [agri_c] + N-Acetyl-D-glucosamine1-phosphate0 [agri_c] | several | 2.3.1.157 | agri_NZ_CP026363_1_447456_446122 or agri_NZ_CP026363_1_4541246_4540248 | -
UTP:N-acetyl-alpha-D-glucosamine-1-phosphate uridylyltransferase | N-Acetyl-D-glucosamine1-phosphate0 [agri_c] + 0.01 agri_rxn00293_agri_c0_agri_c upper bound [fraction_reaction] + UTP0 [agri_c] ⇌ UDP-N-acetylglucosamine0 [agri_c] + 0.01 agri_rxn00293_agri_c0_agri_c lower bound [fraction_reaction] + PPi0 [agri_c] | several | 2.7.7.23 | agri_NZ_CP026363_1_447456_446122 or agri_NZ_CP026363_1_4541246_4540248 | -
UTP:beta-L-arabinose-1-phosphate uridylyltransferase | beta-L-Arabinose 1-phosphate0 [agri_c] + 0.01 agri_rxn06306_agri_c0_agri_c upper bound [fraction_reaction] + UTP0 [agri_c] ⇌ UDP-L-arabinose0 [agri_c] + 0.01 agri_rxn06306_agri_c0_agri_c lower bound [fraction_reaction] + PPi0 [agri_c] | several | 2.7.7.64, 2.7.7.10 | agri_NZ_CP026363_1_2427801_2428733 or agri_NZ_CP026363_1_3904496_3903756 | -
UDP-N-acetyl-D-glucosamine 2-epimerase | 0.01 agri_rxn00297_agri_c0_agri_c upper bound [fraction_reaction] + UDP-N-acetylglucosamine0 [agri_c] ⇌ UDP-N-acetyl-D-mannosamine0 [agri_c] + 0.01 agri_rxn00297_agri_c0_agri_c lower bound [fraction_reaction] | several | 5.1.3.14 | agri_NZ_CP026363_1_993669_994802 | -
UDP-N-acetyl-D-glucosamine:NAD+ 6-oxidoreductase | 0.01 agri_rxn00298_agri_c0_agri_c upper bound [fraction_reaction] + H2O0 [agri_c] + 2 NAD0 [agri_c] + UDP-N-acetylglucosamine0 [agri_c] ⇌ UDP-N-acetyl-D-glucosaminouronate0 [agri_c] + 0.01 agri_rxn00298_agri_c0_agri_c lower bound [fraction_reaction] + 3 H+0 [agri_c] + 2 NADH0 [agri_c] | several | 1.1.1.136 | agri_NZ_CP026363_1_4544649_4543486 | -
UDP-N-acetylmuramate:NADP+ oxidoreductase | 0.01 agri_rxn02284_agri_c0_agri_c lower bound [fraction_reaction] + H+0 [agri_c] + NADH0 [agri_c] + UDP-N-acetylglucosamine enolpyruvate0 [agri_c] → UDP-MurNAc0 [agri_c] + NAD0 [agri_c] | several | 1.3.1.98, 1.1.1.158 | agri_NZ_CP026363_1_2384972_2385871 | -
UDP-N-acetylmuramate:NADP+ oxidoreductase | 0.01 agri_rxn02285_agri_c0_agri_c lower bound [fraction_reaction] + H+0 [agri_c] + NADPH0 [agri_c] + UDP-N-acetylglucosamine enolpyruvate0 [agri_c] → NADP0 [agri_c] + UDP-MurNAc0 [agri_c] | several | 1.3.1.98, 1.1.1.158 | agri_NZ_CP026363_1_2384972_2385871 | -
N-Acetyl-D-glucosamine 1-phosphate 1,6-phosphomutase | 0.01 agri_rxn01505_agri_c0_agri_c upper bound [fraction_reaction] + N-Acetyl-D-glucosamine 6-phosphate0 [agri_c] ⇌ 0.01 agri_rxn01505_agri_c0_agri_c lower bound [fraction_reaction] + N-Acetyl-D-glucosamine1-phosphate0 [agri_c] | several | 5.4.2.3, 2.7.5.2 | agri_NZ_CP026363_1_252469_251126 | -
ATP:D-glucosamine 6-phosphotransferase | beta-D-Glucosamine0 [agri_c] + 0.01 agri_rxn15284_agri_c0_agri_c upper bound [fraction_reaction] + ATP0 [agri_c] → H+0 [agri_c] + ADP0 [agri_c] + D-Glucosamine phosphate0 [agri_c] | several | 2.7.1.1, 2.7.1.2 | agri_NZ_CP026363_1_5157858_5158799 | -
D-glucosamine-6-phosphate aminohydrolase (ketol isomerizing) | 0.01 agri_rxn15061_agri_c0_agri_c upper bound [fraction_reaction] + H2O0 [agri_c] + D-Glucosamine phosphate0 [agri_c] → beta-D-Fructose 6-phosphate0 [agri_c] + NH30 [agri_c] | several | 3.5.99.6, 5.3.1.10 | agri_NZ_CP026363_1_1747840_1748562 | -
N-acetylmuramate 6-phosphate hydro-lyase (N-acetyl-D-glucosamine 6-phosphate forming) | N-Acetyl-beta-muramate 6-phosphate0 [agri_c] + 0.01 agri_rxn15745_agri_c0_agri_c upper bound [fraction_reaction] + H2O0 [agri_c] → D-Lactate0 [agri_c] + N-Acetyl-D-glucosamine 6-phosphate0 [agri_c] | several | 4.2.1.126 | agri_NZ_CP026363_1_1564386_1565258 or agri_NZ_CP026363_1_4558892_4558002 | -

Subsystem: Amino sugar and nucleotide sugar metabolism